8-amino-7-oxononanoate biosynthesis I in an organism or community that the file does not name
Subsystem of L_lactis_NZ9000 (DriesClose/Validation-PaRMMoSaHN), a genome-scale metabolic model of an organism or community that the file does not name. It holds 46 reactions and 6 genes.

1. 6-Carboxyhexanoyl-CoA:L-alanine C-carboxyhexanoyltransferase (decarboxylating) (rxn02297_c0), EC 2.3.1.47
   H+ + L-Alanine + Pimeloyl-CoA → CO2 + CoA + 8-Amino-7-oxononanoate  (cytosol)

2. Dodecanoyl-[acyl-carrier protein]:malonyl-CoA C-acyltransferase(decarboxylating, oxoacyl- and enoyl-reducing) (rxn05324_c0), EC 1.3.1.9
   H+ + NADH + (2E)-Dodecenoyl-[acp] → NAD + Dodecanoyl-ACP  (cytosol)
   Genes: KDHFCO_02875 or KDHFCO_09475

3. dodecanoyl-[acyl-carrier-protein]:malonyl-[acyl-carrier-protein] C-acyltransferase (decarboxylating) (rxn05345_c0), EC 2.3.1.180
   H+ + Dodecanoyl-ACP + Malonyl-acyl-carrierprotein- → CO2 + 3-oxotetradecanoyl-acp + ACP  (cytosol)
   Genes: KDHFCO_09245 or KDHFCO_09265 or KDHFCO_09475

4. (3R)-3-Hydroxybutanoyl-[acyl-carrier-protein] hydro-lyase (rxn05329_c0), EC 4.2.1.59, 4.2.1.58, 4.2.1.60, 4.2.1.61
   (R)-3-Hydroxybutanoyl-[acyl-carrier protein] → H2O + But-2-enoyl-[acyl-carrier protein]  (cytosol)
   Genes: KDHFCO_02870 or KDHFCO_09235

5. Butyryl-[acyl-carrier protein]:malonyl-CoA C-acyltransferase(decarboxylating, oxoacyl- and enoyl-reducing) (rxn05322_c0), EC 1.3.1.9
   H+ + NADH + But-2-enoyl-[acyl-carrier protein] → NAD + Butyryl-ACP  (cytosol)
   Genes: KDHFCO_02875 or KDHFCO_09475

6. butyryl-[acyl-carrier protein]:malonyl-[acyl-carrier-protein] C-acyltransferase (decarboxylating) (rxn05346_c0), EC 2.3.1.180
   H+ + Butyryl-ACP + Malonyl-acyl-carrierprotein- → CO2 + 3-Oxohexanoyl-[acp] + ACP  (cytosol)
   Genes: KDHFCO_09245 or KDHFCO_09265 or KDHFCO_09475

7. 3-hydroxyacyl-[acyl-carrier-protein] dehydratase (n-C4:0) (rxn07981_c0), EC 4.2.1.59, 4.2.1.58, 4.2.1.60, 4.2.1.61
   (R)-3-Hydroxyacyl-[acyl-carrier protein] ⇌ H2O + But-2-enoyl-[acyl-carrier protein]  (cytosol)
   Genes: KDHFCO_02870 or KDHFCO_09235

8. (3R)-3-Hydroxybutanoyl-[acyl-carrier-protein] hydro-lyase (rxn05330_c0), EC 4.2.1.59, 4.2.1.58, 4.2.1.60, 4.2.1.61
   D-3-Hydroxyhexanoyl-[acp] ⇌ H2O + (2E)-Hexenoyl-[acp]  (cytosol)
   Genes: KDHFCO_02870 or KDHFCO_09235 or KDHFCO_09475

9. Hexanoyl-[acyl-carrier protein]:malonyl-CoA C-acyltransferase(decarboxylating, oxoacyl- and enoyl-reducing) (rxn05326_c0), EC 1.3.1.9
   H+ + NADH + (2E)-Hexenoyl-[acp] → NAD + Hexanoyl-ACP  (cytosol)
   Genes: KDHFCO_02875 or KDHFCO_09475

10. hexanoyl-[acyl-carrier protein]:malonyl-[acyl-carrier-protein] C-acyltransferase (decarboxylating) (rxn05350_c0), EC 2.3.1.180
   H+ + Hexanoyl-ACP + Malonyl-acyl-carrierprotein- → CO2 + 3-oxooctanoyl-acp + ACP  (cytosol)
   Genes: KDHFCO_09245 or KDHFCO_09265 or KDHFCO_09475

11. (3R)-3-Hydroxypalmitoyl-[acyl-carrier-protein] hydro-lyase (rxn05332_c0), EC 4.2.1.59, 4.2.1.58, 4.2.1.60, 4.2.1.61
   R-3-hydroxypalmitoyl-acyl-carrierprotein- ⇌ H2O + (2E)-Hexadecenoyl-[acp]  (cytosol)
   Genes: KDHFCO_02870 or KDHFCO_09235 or KDHFCO_09475

12. Hexadecanoyl-[acyl-carrier protein]:malonyl-CoA C-acyltransferase(decarboxylating, oxoacyl- and enoyl-reducing) (rxn05328_c0), EC 1.3.1.9
   H+ + NADH + (2E)-Hexadecenoyl-[acp] → NAD + hexadecanoyl-acp  (cytosol)
   Genes: KDHFCO_02875 or KDHFCO_09475

13. trans hexadecenoyl-[acp] reductase (rxn08392_c0), EC 1.3.1.9
   H+ + NADH + (2E)-Hexadecenoyl-[acp] → NAD + Palmitoyl-ACP  (cytosol)
   Genes: KDHFCO_02875

14. 3-oxoacyl-[acyl-carrier-protein] synthase (n-C18:0) (rxn08001_c0), EC 2.3.1.179, 2.3.1.41
   H+ + Malonyl-acyl-carrierprotein- + Palmitoyl-ACP → CO2 + ACP + 3-Oxooctadecanoyl-[acyl-carrier protein]  (cytosol)
   Genes: KDHFCO_09245

15. (3R)-3-Hydroxybutanoyl-[acyl-carrier-protein] hydro-lyase (rxn05333_c0), EC 4.2.1.59, 4.2.1.58, 4.2.1.60, 4.2.1.61
   (R)-3-Hydroxydecanoyl-[acyl-carrier protein] ⇌ H2O + (2E)-Decenoyl-[acp]  (cytosol)
   Genes: KDHFCO_02870 or KDHFCO_09235 or KDHFCO_09475

16. Decanoyl-[acyl-carrier protein]:malonyl-CoA C-acyltransferase(decarboxylating, oxoacyl- and enoyl-reducing) (rxn05327_c0), EC 1.3.1.9
   H+ + NADH + (2E)-Decenoyl-[acp] → NAD + Decanoyl-ACP  (cytosol)
   Genes: KDHFCO_02875 or KDHFCO_09475

17. Decanoyl-[acyl-carrier protein]:malonyl-[acyl-carrier-protein] C-acyltransferase (decarboxylating) (rxn05348_c0), EC 2.3.1.180
   H+ + Decanoyl-ACP + Malonyl-acyl-carrierprotein- → CO2 + 3-oxododecanoyl-acp + ACP  (cytosol)
   Genes: KDHFCO_09245 or KDHFCO_09265 or KDHFCO_09475

18. (3R)-3-Hydroxybutanoyl-[acyl-carrier-protein] hydro-lyase (rxn05334_c0), EC 4.2.1.59, 4.2.1.58, 4.2.1.60, 4.2.1.61
   (R)-3-Hydroxyoctanoyl-[acyl-carrier protein] → H2O + (2E)-Octenoyl-[acp]  (cytosol)
   Genes: KDHFCO_02870 or KDHFCO_09235 or KDHFCO_09475

19. Octanoyl-[acyl-carrier protein]:malonyl-CoA C-acyltransferase(decarboxylating, oxoacyl- and enoyl-reducing) (rxn05325_c0), EC 1.3.1.9
   H+ + NADH + (2E)-Octenoyl-[acp] → NAD + Octanoyl-ACP  (cytosol)
   Genes: KDHFCO_02875 or KDHFCO_09475

20. Octanoyl-[acyl-carrier protein]:malonyl-[acyl-carrier-protein] C-acyltransferase (decarboxylating) (rxn05343_c0), EC 2.3.1.180
   H+ + Octanoyl-ACP + Malonyl-acyl-carrierprotein- → CO2 + 3-oxodecanoyl-acp + ACP  (cytosol)
   Genes: KDHFCO_09245 or KDHFCO_09265 or KDHFCO_09475

21. (3R)-3-Hydroxypalmitoyl-[acyl-carrier-protein] hydro-lyase (rxn05335_c0), EC 4.2.1.59, 4.2.1.58, 4.2.1.60, 4.2.1.61
   HMA ⇌ H2O + (2E)-Tetradecenoyl-[acp]  (cytosol)
   Genes: KDHFCO_02870 or KDHFCO_09235 or KDHFCO_09475

22. Tetradecanoyl-[acyl-carrier protein]:malonyl-CoA C-acyltransferase(decarboxylating, oxoacyl- and enoyl-reducing) (rxn05323_c0), EC 1.3.1.9
   H+ + NADH + (2E)-Tetradecenoyl-[acp] → NAD + Myristoyl-ACP  (cytosol)
   Genes: KDHFCO_02875 or KDHFCO_09475

23. Tetradecanoyl-[acyl-carrier protein]:malonyl-[acyl-carrier-protein] C-acyltransferase (decarboxylating) (rxn05344_c0), EC 2.3.1.180
   H+ + Myristoyl-ACP + Malonyl-acyl-carrierprotein- → CO2 + 3-oxohexadecanoyl-acp + ACP  (cytosol)
   Genes: KDHFCO_09245 or KDHFCO_09265 or KDHFCO_09475

24. acyl-[acyl-carrier-protein]:NAD+ oxidoreductase (rxn05994_c0), EC 1.3.1.9
   H+ + NADH + trans-2,3-Dehydroacyl-[acyl-carrier protein] → NAD + Acyl-[acyl-carrier protein]  (cytosol)
   Genes: KDHFCO_02875

25. (3R)-3-Hydroxypalmitoyl-[acyl-carrier protein] hydro-lyase (rxn06698_c0), EC 4.2.1.59, 4.2.1.58, 4.2.1.60, 4.2.1.61
   R-3-hydroxypalmitoyl-acyl-carrierprotein- ⇌ H2O + 2-Hexadecenoyl-[acyl-carrier protein]  (cytosol)
   Genes: KDHFCO_02870 or KDHFCO_09235

26. rxn07579 (rxn07579_c0), EC 1.3.1.9
   H+ + NADH + (2E)-Octadecenoyl-[acp] → NAD + Stearoyl-[acyl-carrier protein]  (cytosol)
   Genes: KDHFCO_02875

27. 3-hydroxyacyl-[acyl-carrier-protein] dehydratase (n-C12:1) (rxn07976_c0), EC 4.2.1.59, 4.2.1.58, 4.2.1.60, 4.2.1.61
   (R)-3-hydroxy-cis-dodec-5-enoyl-[acyl-carrier protein] → H2O + trans-3-cis-5-dodecenoyl-[acyl-carrier protein]  (cytosol)
   Genes: KDHFCO_02870 or KDHFCO_09235

28. enoyl-[acyl-carrier-protein] reductase (NADH) (n-C12:1) (rxn08386_c0), EC 1.3.1.9
   H+ + NADH + trans-3-cis-5-dodecenoyl-[acyl-carrier protein] ⇌ NAD + cis-dodec-5-enoyl-[acyl-carrier protein]  (cytosol)
   Genes: KDHFCO_02875

29. 3-oxoacyl-[acyl-carrier-protein] synthase (n-C14:1) (rxn07998_c0), EC 2.3.1.179, 2.3.1.41
   H+ + Malonyl-acyl-carrierprotein- + cis-dodec-5-enoyl-[acyl-carrier protein] → CO2 + ACP + 3-oxo-cis-myristol-7-eoyl-[acyl-carrier protein]  (cytosol)
   Genes: KDHFCO_09245

30. 3-hydroxyacyl-[acyl-carrier-protein] dehydratase (n-C14:1) (rxn07977_c0), EC 4.2.1.59, 4.2.1.58, 4.2.1.60, 4.2.1.61
   (R)-3-hydroxy-cis-myristol-7-eoyl-[acyl-carrier protein] → H2O + trans-3-cis-7-myristoleoyl-[acyl-carrier protein]  (cytosol)
   Genes: KDHFCO_02870 or KDHFCO_09235

31. enoyl-[acyl-carrier-protein] reductase (NADH) (n-C14:1) (rxn08390_c0), EC 1.3.1.9
   H+ + NADH + trans-3-cis-7-myristoleoyl-[acyl-carrier protein] ⇌ NAD + Tetradecenoyl-ACP  (cytosol)
   Genes: KDHFCO_02875

32. 3-oxoacyl-[acyl-carrier-protein] synthase (n-C16:1) (rxn08000_c0), EC 2.3.1.179, 2.3.1.41
   H+ + Malonyl-acyl-carrierprotein- + Tetradecenoyl-ACP → CO2 + ACP + 3-oxo-cis-palm-9-eoyl-[acyl-carrier protein]  (cytosol)
   Genes: KDHFCO_09245

33. 3-hydroxyacyl-[acyl-carrier-protein] dehydratase (n-C16:1) (rxn07978_c0), EC 4.2.1.59, 4.2.1.58, 4.2.1.60, 4.2.1.61
   (R)-3-hydroxy-cis-palm-9-eoyl-[acyl-carrier protein] → H2O + trans-3-cis-9-palmitoleoyl-[acyl-carrier protein]  (cytosol)
   Genes: KDHFCO_02870 or KDHFCO_09235

34. enoyl-[acyl-carrier-protein] reductase (NADH) (n-C16:1) (rxn08394_c0), EC 1.3.1.9
   H+ + NADH + trans-3-cis-9-palmitoleoyl-[acyl-carrier protein] ⇌ NAD + Hexadecenoyl-ACP  (cytosol)
   Genes: KDHFCO_02875

35. 3-oxoacyl-[acyl-carrier-protein] synthase (n-C18:1) (rxn08002_c0), EC 2.3.1.179, 2.3.1.41
   H+ + Malonyl-acyl-carrierprotein- + Hexadecenoyl-ACP → CO2 + ACP + 3-oxo-cis-vacc-11-enoyl-[acyl-carrier protein]  (cytosol)
   Genes: KDHFCO_09245

36. 3-hydroxyacyl-[acyl-carrier-protein] dehydratase (n-C18:0) (rxn07979_c0), EC 4.2.1.59, 4.2.1.58, 4.2.1.60, 4.2.1.61
   R-3-Hydroxyoctadecanoyl-acyl-carrierprotein- → H2O + trans-octadec-2-enoyl-[acyl-carrier protein]  (cytosol)
   Genes: KDHFCO_02870 or KDHFCO_09235

37. 3-hydroxyacyl-[acyl-carrier-protein] dehydratase (n-C18:1) (rxn07980_c0), EC 4.2.1.59, 4.2.1.58, 4.2.1.60, 4.2.1.61
   (R)-3-hydroxy-cis-vacc-11-enoyl-[acyl-carrier protein] → H2O + trans-3-cis-11-vacceoyl-[acyl-carrier protein]  (cytosol)
   Genes: KDHFCO_02870 or KDHFCO_09235

38. enoyl-[acyl-carrier-protein] reductase (NADH) (n-C18:1) (rxn08398_c0), EC 1.3.1.9
   H+ + NADH + trans-3-cis-11-vacceoyl-[acyl-carrier protein] ⇌ NAD + Octadecenoyl-ACP  (cytosol)
   Genes: KDHFCO_02875

39. 3-oxoacyl-[acyl-carrier-protein] synthase (n-C12:1) (rxn07997_c0), EC 2.3.1.179, 2.3.1.41
   H+ + Malonyl-acyl-carrierprotein- + cis-dec-3-enoyl-[acyl-carrier protein] → CO2 + ACP + 3-oxo-cis-dodec-5-enoyl-[acyl-carrier protein]  (cytosol)
   Genes: KDHFCO_09245

40. b-ketoacyl synthetase (Iso-C14:0) (rxn13667_c0), EC 2.3.1.179, 2.3.1.41
   12 H+ + 8 NADPH + 4 Malonyl-acyl-carrierprotein- + Iso-C6:0 ACP → 4 H2O + 4 CO2 + 8 NADP + 4 ACP + Iso-C14:0 ACP  (cytosol)
   Genes: KDHFCO_09245

41. b-ketoacyl synthetase (Iso-C15:0) (rxn13668_c0), EC 2.3.1.179, 2.3.1.41
   12 H+ + 8 NADPH + 4 Malonyl-acyl-carrierprotein- + Iso-C7:0 ACP → 4 H2O + 4 CO2 + 8 NADP + 4 ACP + iso-C15:0 ACP  (cytosol)
   Genes: KDHFCO_09245

42. b-ketoacyl synthetase (C15:0) (rxn13669_c0), EC 2.3.1.179, 2.3.1.41
   15 H+ + 10 NADPH + 5 Malonyl-acyl-carrierprotein- + Fatty Acid (n-C5:0 ACP) → 5 H2O + 5 CO2 + 10 NADP + 5 ACP + pentadecanoyl-ACP (n-C15:0ACP)  (cytosol)
   Genes: KDHFCO_09245

43. b-ketoacyl synthetase (Iso-C16:0) (rxn13671_c0), EC 2.3.1.179, 2.3.1.41
   15 H+ + 10 NADPH + 5 Malonyl-acyl-carrierprotein- + Iso-C6:0 ACP → 5 H2O + 5 CO2 + 10 NADP + 5 ACP + Iso-C16:0 ACP  (cytosol)
   Genes: KDHFCO_09245

44. b-ketoacyl synthetase (C17:0) (rxn13673_c0), EC 2.3.1.179, 2.3.1.41
   18 H+ + 12 NADPH + 6 Malonyl-acyl-carrierprotein- + Fatty Acid (n-C5:0 ACP) → 6 H2O + 6 CO2 + 12 NADP + 6 ACP + heptadecanoyl-ACP (n-C17:0ACP)  (cytosol)
   Genes: KDHFCO_09245

45. MALONYL-ACPDECARBOX-RXN (rxn27984_c0), EC 2.3.1.179, 2.3.1.41
   H+ + Malonyl-acyl-carrierprotein- → CO2 + Acetyl-ACP  (cytosol)
   Genes: KDHFCO_09245

46. Acyl-[acyl-carrier-protein]:malonyl-[acyl-carrier-protein] C-acyltransferase (decarboxylating) (rxn05347_c0), EC 2.3.1.180
   H+ + Malonyl-acyl-carrierprotein- + Acetyl-ACP → CO2 + Acetoacetyl-ACP + ACP  (cytosol)
   Genes: KDHFCO_09245 or KDHFCO_09265 or KDHFCO_09475